AGORA2 Lactobacillus rhamnosus LRHMDP3: Squalene and cholesterol synthesis
Organism: Lactobacillus rhamnosus LRHMDP3
6 reactions and 12 genes.
Reactions are grouped by the subsystem they have in other AGORA2 strains.

- 2 proton + Hydroxymethylglutaryl-CoA + 2 Nicotinamide adenine dinucleotide - reduced => Coenzyme A + (R)-mevalonate + 2 Nicotinamide adenine dinucleotide in the cytoplasm. Hydroxymethylglutaryl CoA reductase (ir) (EC 1.1.1.88), encoded by LRHMDP3_RS01850. MetaNetX MNXR14942.
- ATP + (R)-mevalonate => (R)-5-phosphonatomevalonate(3-) + ADP + proton in the cytoplasm. Mevalonate Kinase (ATP) Cytosol, encoded by WP_005715397.1 or LRHMDP3_RS11970 or LRHMDP3_RS05520 or WP_005714897.1. MetaNetX MNXR3507.
- (R)-5-phosphonatomevalonate(3-) + ATP => (R)-5-Diphosphomevalonate + ADP in the cytoplasm. Phosphomevalonate Kinase, Cytosol, encoded by LRHMDP3_RS03765 or WP_005716094.1. MetaNetX MNXR69766.
- (R)-5-Diphosphomevalonate + ATP => ADP + Carbon dioxide + Isopentenyl diphosphate + hydrogenphosphate in the cytoplasm. Diphosphomevalonate Decarboxylase, Cytosol, encoded by LRHMDP3_RS11975 or WP_005715398.1. MetaNetX MNXR68753.
- Isopentenyl diphosphate <=> Dimethylallyl diphosphate in the cytoplasm. Isopentenyl-Diphosphate D-Isomerase (EC 5.3.3.2), encoded by LRHMDP3_RS11980. Rhea 23287; KEGG R01123; MetaNetX MNXR100796.
- Coenzyme A + proton + Hydroxymethylglutaryl-CoA <=> Acetoacetyl-CoA + Acetyl-CoA + Water in the cytoplasm. Hydroxymethylglutaryl CoA synthase (EC 2.3.3.10), encoded by WP_005717086.1 or LRHMDP3_RS01845. MetaNetX MNXR100660.